PaL2_transposed_filled_constrained (YahyaFarooqi/AntiGEM): Pentose phosphate pathway
Organism: Bacillus subtilis subsp. subtilis str. 168
5 reactions and 4 genes.
The model file names no subsystems; reactions are grouped by the subsystem or pathway that their identifiers have in BiGG, VMH, KEGG or MetaCyc, so a group may be only a fragment of its pathway.

- D-Xylulose 5-phosphate => D-Ribulose 5-phosphate in the cytosol. Ribulose 5-phosphate 3-epimerase (EC 5.1.3.1), encoded by rpe [BSU15790].
- D-Ribulose 5-phosphate => Alpha-D-Ribose 5-phosphate in the cytosol. Ribose-5-phosphate isomerase (EC 5.3.1.6), encoded by rpiB [BSU36920].
- D-Erythrose 4-phosphate + D-Fructose 6-phosphate => Glyceraldehyde 3-phosphate + Sedoheptulose 7-phosphate in the cytosol. Transaldolase (EC 2.2.1.2), encoded by tal [BSU37110].
- Glyceraldehyde 3-phosphate + Sedoheptulose 7-phosphate => Alpha-D-Ribose 5-phosphate + D-Xylulose 5-phosphate in the cytosol. Transketolase (EC 2.2.1.1), encoded by tktA [BSU17890].
- D-Fructose 6-phosphate + Glyceraldehyde 3-phosphate => D-Erythrose 4-phosphate + D-Xylulose 5-phosphate in the cytosol. Transketolase (EC 2.2.1.1), encoded by tktA [BSU17890].

Genes: rpe, rpiB, tal, tktA